P3_E10 (Mvgnu/glyclact): ATP-driven transport
Organism: an organism or community that the file does not name
12 reactions and 12 genes.
The model file names no subsystems; reactions are grouped by the subsystem or pathway that their identifiers have in BiGG, VMH, KEGG or MetaCyc, so a group may be only a fragment of its pathway.

- L-Arginine [extracellular space] + ATP [cytosol] + H2O [cytosol] -> ADP [cytosol] + L-Arginine [cytosol] + H+ [cytosol] + Phosphate [cytosol]. L-arginine transport via ABC system (EC 3.6.3.21), encoded by CIOKGNMK_03906 or CIOKGNMK_03907 or CIOKGNMK_04425 or (CIOKGNMK_00348 and CIOKGNMK_02940) or (CIOKGNMK_00457 and CIOKGNMK_03907).
- L-Asparagine [extracellular space] + ATP [cytosol] + H2O [cytosol] -> ADP [cytosol] + L-Asparagine [cytosol] + H+ [cytosol] + Phosphate [cytosol]. L-asparagine transport via ABC system, encoded by CIOKGNMK_03906 or CIOKGNMK_03907 or CIOKGNMK_04425.
- ATP [cytosol] + Glycine [extracellular space] + H2O [cytosol] -> ADP [cytosol] + Glycine [cytosol] + H+ [cytosol] + Phosphate [cytosol]. Glycine transport via ABC system, encoded by CIOKGNMK_03906 or CIOKGNMK_03907 or CIOKGNMK_04425.
- ATP [cytosol] + H2O [cytosol] + L-Lysine [extracellular space] -> ADP [cytosol] + H+ [cytosol] + L-Lysine [cytosol] + Phosphate [cytosol]. L-lysine transport via ABC system (EC 3.6.3.21), encoded by CIOKGNMK_02939 or CIOKGNMK_03906 or CIOKGNMK_03907 or CIOKGNMK_04425.
- ATP [cytosol] + H2O [cytosol] + Sodium [extracellular space] -> ADP [cytosol] + H+ [cytosol] + Sodium [cytosol] + Phosphate [cytosol]. NAabc, encoded by CIOKGNMK_02667.
- ATP [cytosol] + H2O [cytosol] + Nitrate [extracellular space] -> ADP [cytosol] + H+ [cytosol] + Nitrate [cytosol] + Phosphate [cytosol]. NO3abc, encoded by CIOKGNMK_00415 or (CIOKGNMK_00041 and CIOKGNMK_00042).
- ATP [cytosol] + H2O [cytosol] + L-Phenylalanine [extracellular space] -> ADP [cytosol] + H+ [cytosol] + L-Phenylalanine [cytosol] + Phosphate [cytosol]. PHEabc, encoded by CIOKGNMK_03906 or CIOKGNMK_03907 or CIOKGNMK_04425.
- ATP [cytosol] + H2O [cytosol] + Phosphonate [extracellular space] -> ADP [cytosol] + H+ [cytosol] + Phosphate [cytosol] + Phosphonate [cytosol]. PPATabc, encoded by CIOKGNMK_01553.
- ATP [cytosol] + H2O [cytosol] + L-Serine [extracellular space] -> ADP [cytosol] + H+ [cytosol] + Phosphate [cytosol] + L-Serine [cytosol]. L-serine transport via ABC system, encoded by CIOKGNMK_03906 or CIOKGNMK_03907 or CIOKGNMK_04425.
- ATP [cytosol] + H2O [cytosol] + L-Threonine [extracellular space] -> ADP [cytosol] + H+ [cytosol] + Phosphate [cytosol] + L-Threonine [cytosol]. L-threonine transport via ABC system, encoded by CIOKGNMK_03906 or CIOKGNMK_03907 or CIOKGNMK_04425.
- ATP [cytosol] + H2O [cytosol] + L-Tryptophan [extracellular space] -> ADP [cytosol] + H+ [cytosol] + Phosphate [cytosol] + L-Tryptophan [cytosol]. TRPabc, encoded by CIOKGNMK_03906 or CIOKGNMK_03907 or CIOKGNMK_04425.
- ATP [cytosol] + H2O [cytosol] + L-Tyrosine [extracellular space] -> ADP [cytosol] + H+ [cytosol] + Phosphate [cytosol] + L-Tyrosine [cytosol]. TYRabc, encoded by CIOKGNMK_03906 or CIOKGNMK_03907 or CIOKGNMK_04425.

Genes: CIOKGNMK_03906, CIOKGNMK_03907, CIOKGNMK_04425, CIOKGNMK_00348, CIOKGNMK_02940, CIOKGNMK_00457, CIOKGNMK_02939, CIOKGNMK_02667, CIOKGNMK_00415, CIOKGNMK_00041, CIOKGNMK_00042, CIOKGNMK_01553